Model Exported from COBRA Toolbox (emilpaulitz/PCM): MetaCyc:glycolysis IV
Organism: an organism or community that the file does not name
27 reactions and 16 genes.

1. Pyr kinase, EC 2.7.1.40
   Adenosine 5-diphosphate + Phosphoenolpyruvate + H+, proton + 0.00453322 prot_G00299 + 0.00474052 prot_G00788 → Adenosine 5-triphosphate + Pyruvate  (chloroplast)
   Genes: ATJea_1G38950 and ATJea_3G32150

2. ATP:D-fructose-6-phosphate 1-phosphotransferase, EC 2.7.1.11
   Adenosine 5-triphosphate + H+, proton + D-Fructose 6-phosphate + 0.446301 prot_G00490 → Adenosine 5-diphosphate + Fructose 1,6-bisphosphate  (chloroplast)
   Genes: ATJea_2G22150

3. Pyr kinase, EC 2.7.1.40
   Adenosine 5-diphosphate + Phosphoenolpyruvate + H+, proton + 0.00474052 prot_G00788 + 0.00459929 prot_G01337 → Adenosine 5-triphosphate + Pyruvate  (chloroplast)
   Genes: ATJea_3G32150 and ATJea_5G51780

4. ATP:D-fructose-6-phosphate 1-phosphotransferase, EC 2.7.1.11
   Adenosine 5-triphosphate + H+, proton + D-Fructose 6-phosphate + 0.226435 prot_G01333 → Adenosine 5-diphosphate + Fructose 1,6-bisphosphate  (chloroplast)
   Genes: ATJea_5G60350

5. ATP:3-phospho-D-glycerate 1-phosphotransferase (reversible), EC 2.7.2.3
   Adenosine 5-diphosphate + 3-Phospho-D-glyceroyl phosphate + 0.00435667 prot_G00167 → Adenosine 5-triphosphate + 3-Phosphoglycerate  (chloroplast)
   Genes: ATJea_1G50830

6. ATP:3-phospho-D-glycerate 1-phosphotransferase, EC 2.7.2.3
   Adenosine 5-triphosphate + 3-Phosphoglycerate + 0.135432 prot_G00167 → Adenosine 5-diphosphate + 3-Phospho-D-glyceroyl phosphate  (chloroplast)
   Genes: ATJea_1G50830

7. ATP:3-phospho-D-glycerate 1-phosphotransferase (reversible), EC 2.7.2.3
   Adenosine 5-diphosphate + 3-Phospho-D-glyceroyl phosphate + 0.00436922 prot_G00724 → Adenosine 5-triphosphate + 3-Phosphoglycerate  (chloroplast)
   Genes: ATJea_3G21640

8. ATP:3-phospho-D-glycerate 1-phosphotransferase, EC 2.7.2.3
   Adenosine 5-triphosphate + 3-Phosphoglycerate + 0.135823 prot_G00724 → Adenosine 5-diphosphate + 3-Phospho-D-glyceroyl phosphate  (chloroplast)
   Genes: ATJea_3G21640

9. D-glyceraldehyde-3-phosphate:NAD+ oxidoreductase (phosphorylating) (reversible), EC 1.2.1.12, 1.2.1.59
   NADH + H+, proton + 3-Phospho-D-glyceroyl phosphate + 0.140667 prot_G00067 → Orthophosphate + Glyceraldehyde 3-phosphate + NAD+  (chloroplast)
   Genes: ATJea_1G25070

10. D-glyceraldehyde-3-phosphate aldose-ketose-isomerase, EC 5.3.1.1
   Glyceraldehyde 3-phosphate + 0.00227585 prot_G00592 → glycerone phosphate  (chloroplast)
   Genes: ATJea_2G21000

11. D-glyceraldehyde-3-phosphate aldose-ketose-isomerase (reversible), EC 5.3.1.1
   glycerone phosphate + 0.00710571 prot_G00592 → Glyceraldehyde 3-phosphate  (chloroplast)
   Genes: ATJea_2G21000

12. D-glyceraldehyde 3-phosphate:NADP+ oxidoreductase, EC 1.2.1.9, 1.2.1.90
   H2O, water + NADP+ + Glyceraldehyde 3-phosphate + 0.448082 prot_standard → NADPH + 2 H+, proton + 3-Phosphoglycerate  (chloroplast)
   Note: Imported from aragem model, gpr from Uniprot

13. D-glyceraldehyde-3-phosphate:NAD+ oxidoreductase (phosphorylating) (reversible), EC 1.2.1.12, 1.2.1.59
   NADH + H+, proton + 3-Phospho-D-glyceroyl phosphate + 0.140475 prot_G00199 → Orthophosphate + Glyceraldehyde 3-phosphate + NAD+  (chloroplast)
   Genes: ATJea_1G71640

14. D-glyceraldehyde-3-phosphate:NAD+ oxidoreductase (phosphorylating), EC 1.2.1.12, 1.2.1.59
   Orthophosphate + Glyceraldehyde 3-phosphate + NAD+ + 0.0862292 prot_G00067 → NADH + H+, proton + 3-Phospho-D-glyceroyl phosphate  (chloroplast)
   Genes: ATJea_1G25070

15. D-fructose-1,6-bisphosphate D-glyceraldehyde-3-phosphate-lyase (glycerone-phosphate-forming) (reversible), EC 4.1.2.13
   4 H+, proton + glycerone phosphate + Glyceraldehyde 3-phosphate + 1.22417 prot_G00566 → Fructose 1,6-bisphosphate  (chloroplast)
   Genes: ATJea_2G10100

16. D-fructose-1,6-bisphosphate D-glyceraldehyde-3-phosphate-lyase (glycerone-phosphate-forming), EC 4.1.2.13
   Fructose 1,6-bisphosphate + 0.151835 prot_G00566 → 4 H+, proton + glycerone phosphate + Glyceraldehyde 3-phosphate  (chloroplast)
   Genes: ATJea_2G10100

17. D-fructose-1,6-bisphosphate D-glyceraldehyde-3-phosphate-lyase (glycerone-phosphate-forming) (reversible), EC 4.1.2.13
   4 H+, proton + glycerone phosphate + Glyceraldehyde 3-phosphate + 1.24014 prot_G00576 → Fructose 1,6-bisphosphate  (chloroplast)
   Genes: ATJea_2G21170

18. D-fructose-1,6-bisphosphate D-glyceraldehyde-3-phosphate-lyase (glycerone-phosphate-forming), EC 4.1.2.13
   Fructose 1,6-bisphosphate + 0.153816 prot_G00576 → 4 H+, proton + glycerone phosphate + Glyceraldehyde 3-phosphate  (chloroplast)
   Genes: ATJea_2G21170

19. D-fructose-1,6-bisphosphate D-glyceraldehyde-3-phosphate-lyase (glycerone-phosphate-forming) (reversible), EC 4.1.2.13
   4 H+, proton + glycerone phosphate + Glyceraldehyde 3-phosphate + 1.24274 prot_G01189 → Fructose 1,6-bisphosphate  (chloroplast)
   Genes: ATJea_4G45850

20. D-fructose-1,6-bisphosphate D-glyceraldehyde-3-phosphate-lyase (glycerone-phosphate-forming), EC 4.1.2.13
   Fructose 1,6-bisphosphate + 0.154139 prot_G01189 → 4 H+, proton + glycerone phosphate + Glyceraldehyde 3-phosphate  (chloroplast)
   Genes: ATJea_4G45850

21. D-glyceraldehyde-3-phosphate:NAD+ oxidoreductase (phosphorylating), EC 1.2.1.12, 1.2.1.59
   Orthophosphate + Glyceraldehyde 3-phosphate + NAD+ + 0.0861111 prot_G00199 → NADH + H+, proton + 3-Phospho-D-glyceroyl phosphate  (chloroplast)
   Genes: ATJea_1G71640

22. D-phosphoglycerate 2,3-phosphomutase (reversible), EC 5.4.2.11, 5.4.2.12
   3-Phosphoglycerate + 0.0164119 prot_G00327 → 2-Phosphoglycerate  (chloroplast)
   Genes: ATJea_1G30580

23. 2-phospho-D-glycerate hydro-lyase (phosphoenolpyruvate-forming), EC 4.2.1.11
   2-Phosphoglycerate + 0.0517645 prot_G00208 → H2O, water + Phosphoenolpyruvate  (chloroplast)
   Genes: ATJea_1G66370

24. 2-phospho-D-glycerate hydro-lyase (phosphoenolpyruvate-forming) (reversible), EC 4.2.1.11
   H2O, water + Phosphoenolpyruvate + 0.349452 prot_G00208 → 2-Phosphoglycerate  (chloroplast)
   Genes: ATJea_1G66370

25. D-phosphoglycerate 2,3-phosphomutase, EC 5.4.2.11, 5.4.2.12
   2-Phosphoglycerate + 0.00271823 prot_G00327 → 3-Phosphoglycerate  (chloroplast)
   Genes: ATJea_1G30580

26. D-phosphoglycerate 2,3-phosphomutase (reversible), EC 5.4.2.11, 5.4.2.12
   3-Phosphoglycerate + 0.0163726 prot_G00315 → 2-Phosphoglycerate  (chloroplast)
   Genes: ATJea_1G70230

27. D-phosphoglycerate 2,3-phosphomutase, EC 5.4.2.11, 5.4.2.12
   2-Phosphoglycerate + 0.00271172 prot_G00315 → 3-Phosphoglycerate  (chloroplast)
   Genes: ATJea_1G70230